SRR9274845.asm1 (Gibbons-Lab/2021_microbiome_course_data): Heavy Metal Tolerance
Organism: an organism or community that the file does not name
4 reactions and 1 gene.
The model file names no subsystems; reactions are grouped by the subsystem or pathway that their identifiers have in BiGG, VMH, KEGG or MetaCyc, so a group may be only a fragment of its pathway.

1. Cadmium  Cd2  transport out via proton antiport  cytosolexternal
   Cadmium [cytosol] + H+ [periplasm] => Cadmium [extracellular space] + H+ [cytosol]
   Genes: k141_57_23

2. Cadmium  Cd2  transport out via proton antiport  periplasmexternal
   Cadmium [periplasm] + H+ [periplasm] => Cadmium [extracellular space] + H+ [cytosol]
   Genes: k141_57_23

3. Zinc  Zn2  transport out via proton antiport  cytosolexternal
   H+ [periplasm] + Zinc [cytosol] => H+ [cytosol] + Zinc [extracellular space]
   Genes: k141_57_23

4. Zinc  Zn2  transport out via proton antiport  periplasmexternal
   H+ [periplasm] + Zinc [periplasm] => H+ [cytosol] + Zinc [extracellular space]
   Genes: k141_57_23